One subsystem of AGORA2 Streptococcus agalactiae GB00003, a genome-scale metabolic model of Streptococcus agalactiae GB00003, version 2.01: 3 reactions and 1 gene.

reaction | equation | compartment | EC | gene rule | PMID
3-Hydroxy-OPC4-CoA :NAD+ Oxidoreductase | 3-Hydroxy-OPC4-CoA + NAD+ <=> 3-Oxo-OPC4-CoA + H+ + NADH | cytosol | - | SAG0301_RS114885 | -
3-Hydroxy-OPC6-CoA:NAD+ Oxidoreductase | 3-Hydroxy-OPC6-CoA + NAD+ <=> 3-Oxo-OPC6-CoA + H+ + NADH | cytosol | - | SAG0301_RS114885 | -
3-Hydroxy-OPC8-CoA:NAD+ Oxidoreductase | 3-Hydroxy-OPC8-CoA + NAD+ <=> 3-Oxo-OPC8-CoA + H+ + NADH | cytosol | - | SAG0301_RS114885 | -

Subsystem: Fatty acid biosynthesis